A KEGG organism pathway
Organism: Pirellula staleyi (Prokaryotes > Bacteria > Planctomycetota > Pirellula) (part 3 of 6)
Derived from the reference map by orthology, which does not show that the pathway is active here.

Reaction sequence 39 (genes listed for only part of it)
(20) 3-Oxooctanoyl-CoA <=> Hexanoyl-CoA + Acetyl-CoA. Hexanoyl-CoA + Acetyl-CoA <=> CoA + 3-Oxooctanoyl-CoA (R04747, EC 2.3.1.16). Catalysed by acetyl-CoA acyltransferase: Psta_1893.
(21) Hexanoyl-CoA <=> trans-Hex-2-enoyl-CoA. Reaction R04751. No gene is listed for this step.
(22) trans-Hex-2-enoyl-CoA <=> (S)-Hydroxyhexanoyl-CoA. (S)-Hydroxyhexanoyl-CoA <=> trans-Hex-2-enoyl-CoA + H2O (R04749, EC 4.2.1.17). Catalysed by 3-hydroxyacyl-CoA dehydrogenase / enoyl-CoA hydratase / 3-hydroxybutyryl-CoA epimerase: Psta_1892.
(23) (S)-Hydroxyhexanoyl-CoA <=> 3-Oxohexanoyl-CoA. (S)-Hydroxyhexanoyl-CoA + NAD+ <=> 3-Oxohexanoyl-CoA + NADH + H+ (R04748, EC 1.1.1.35). Catalysed by 3-hydroxyacyl-CoA dehydrogenase / enoyl-CoA hydratase / 3-hydroxybutyryl-CoA epimerase: Psta_1892.
(24) 3-Oxohexanoyl-CoA <=> Butanoyl-CoA + Acetyl-CoA. Acetyl-CoA + Butanoyl-CoA <=> CoA + 3-Oxohexanoyl-CoA (R01177, EC 2.3.1.16, 2.3.1.9). Catalysed by acetyl-CoA C-acetyltransferase: Psta_2448; acetyl-CoA acyltransferase: Psta_1893.
(25) Butanoyl-CoA <=> Crotonoyl-CoA. Reaction R01175. No gene is listed for this step.
(26) Crotonoyl-CoA <=> (S)-3-Hydroxybutanoyl-CoA. (S)-3-Hydroxybutanoyl-CoA <=> Crotonoyl-CoA + H2O (R03026, EC 4.2.1.17). Catalysed by 3-hydroxyacyl-CoA dehydrogenase / enoyl-CoA hydratase / 3-hydroxybutyryl-CoA epimerase: Psta_1892.
(27) (S)-3-Hydroxybutanoyl-CoA <=> Acetoacetyl-CoA. (S)-3-Hydroxybutanoyl-CoA + NAD+ <=> Acetoacetyl-CoA + NADH + H+ (R01975, EC 1.1.1.35). Catalysed by 3-hydroxyacyl-CoA dehydrogenase / enoyl-CoA hydratase / 3-hydroxybutyryl-CoA epimerase: Psta_1892.
(28) Acetoacetyl-CoA <=> Acetyl-CoA. 2 Acetyl-CoA <=> CoA + Acetoacetyl-CoA (R00238, EC 2.3.1.16, 2.3.1.9). Catalysed by acetyl-CoA C-acetyltransferase: Psta_2448; acetyl-CoA acyltransferase: Psta_1893.

Reaction sequence 40 (genes listed for only part of it)
(1) GTP <=> Formamidopyrimidine nucleoside triphosphate. Reaction R00428 (Psta_2339), as in step 1 of reaction sequence 13.
(2) Formamidopyrimidine nucleoside triphosphate <=> 2,5-Diaminopyrimidine nucleoside triphosphate. Reaction R05046 (Psta_2339), as in step 2 of reaction sequence 13.
(3) 2,5-Diaminopyrimidine nucleoside triphosphate <=> 2,5-Diamino-6-(5'-triphosphoryl-3',4'-trihydroxy-2'-oxopentyl)-amino-4-oxopyrimidine. Reaction R05048 (Psta_2339), as in step 3 of reaction sequence 13.
(4) 2,5-Diamino-6-(5'-triphosphoryl-3',4'-trihydroxy-2'-oxopentyl)-amino-4-oxopyrimidine <=> 7,8-Dihydroneopterin 3'-triphosphate. Reaction R04639 (Psta_2339), as in step 4 of reaction sequence 13.
(5) 7,8-Dihydroneopterin 3'-triphosphate <=> Dihydroneopterin phosphate. Reaction R04638. No gene is listed for this step.
(6) Dihydroneopterin phosphate <=> 7,8-Dihydroneopterin. Reaction R04621. No gene is listed for this step.
* Alternative to steps 5-6: 7,8-Dihydroneopterin 3'-triphosphate <=> 7,8-Dihydroneopterin. 7,8-Dihydroneopterin 3'-triphosphate + 3 H2O <=> 7,8-Dihydroneopterin + 3 Orthophosphate (R04620, EC 3.1.3.1). Catalysed by alkaline phosphatase D: Psta_0408, Psta_0813, Psta_0824.
(7) 7,8-Dihydroneopterin <=> 6-(Hydroxymethyl)-7,8-dihydropterin. Reaction R03504. No gene is listed for this step.
(8) 6-(Hydroxymethyl)-7,8-dihydropterin <=> 6-Hydroxymethyl-7,8-dihydropterin diphosphate. ATP + 6-(Hydroxymethyl)-7,8-dihydropterin <=> AMP + 6-Hydroxymethyl-7,8-dihydropterin diphosphate (R03503, EC 2.7.6.3). Catalysed by 2-amino-4-hydroxy-6-hydroxymethyldihydropteridine diphosphokinase: Psta_2023.
(9) From the product of step 7: 6-(Hydroxymethyl)-7,8-dihydropterin <=> Dihydropteroate. 6-(Hydroxymethyl)-7,8-dihydropterin + 4-Aminobenzoate <=> Dihydropteroate + H2O (R03066, EC 2.5.1.15). Catalysed by dihydropteroate synthase: Psta_1752.
(10) From the product of step 8: 6-Hydroxymethyl-7,8-dihydropterin diphosphate <=> Dihydropteroate. 6-Hydroxymethyl-7,8-dihydropterin diphosphate + 4-Aminobenzoate <=> Diphosphate + Dihydropteroate (R03067, EC 2.5.1.15). Catalysed by dihydropteroate synthase: Psta_1752.
(11) Dihydropteroate <=> Dihydrofolate. ATP + Dihydropteroate + L-Glutamate <=> ADP + Orthophosphate + Dihydrofolate (R02237, EC 6.3.2.12, 6.3.2.17). Catalysed by dihydrofolate synthase / folylpolyglutamate synthase: Psta_2390.
(12) Dihydrofolate <=> Tetrahydrofolate. Tetrahydrofolate + NAD+ <=> Dihydrofolate + NADH + H+ (R00936, EC 1.5.1.3). Catalysed by dihydrofolate reductase: Psta_1313. Alternatively: Tetrahydrofolate + NADP+ <=> Dihydrofolate + NADPH + H+ (R00939, EC 1.5.1.3). Catalysed by dihydrofolate reductase: Psta_1313.

Reaction sequence 41 (genes listed for only part of it)
(1) Acetyl-CoA <=> Pyruvate. Reaction R01196 (Psta_0805, Psta_0806), as in the alternative to steps 1-3 of reaction sequence 31.
(2) Pyruvate <=> Phosphoenolpyruvate. ATP + Pyruvate + Orthophosphate <=> AMP + Phosphoenolpyruvate + Diphosphate (R00206, EC 2.7.9.1). Catalysed by pyruvate, orthophosphate dikinase: Psta_0684.
(3) Phosphoenolpyruvate <=> Oxaloacetate. Orthophosphate + Oxaloacetate <=> H2O + Phosphoenolpyruvate + CO2 (R00345, EC 4.1.1.31). Catalysed by phosphoenolpyruvate carboxylase: Psta_1244.
* Alternative to steps 2-3: Pyruvate <=> Oxaloacetate. ATP + Pyruvate + HCO3- <=> ADP + Orthophosphate + Oxaloacetate (R00344, EC 6.4.1.1). Catalysed by pyruvate carboxylase: Psta_2726.
(4) Oxaloacetate <=> (S)-Malate. Reaction R00342 (Psta_4330), as in step 10 of reaction sequence 5.
(5) (S)-Malate <=> Fumarate. Reaction R01082 (Psta_0788), as in step 9 of reaction sequence 5.
(6) Fumarate <=> Succinate. Reaction R02164 (Psta_0865, Psta_0866, Psta_0864), as in step 8 of reaction sequence 5.
(7) Succinate <=> Succinyl-CoA. Reaction R00405 (Psta_4325, Psta_4326), as in step 7 of reaction sequence 5.
(8) Succinyl-CoA <=> 2-Oxoglutarate. Reaction R01197 (Psta_0805, Psta_0806), as in the alternative to steps 4-5 of reaction sequence 5.
(9) 2-Oxoglutarate <=> Isocitrate. Reaction R00267. No gene is listed for this step.
(10) Isocitrate <=> cis-Aconitate. Reaction R01900 (Psta_2259), as in step 2 of reaction sequence 5.
(11) cis-Aconitate <=> Citrate. Reaction R01325 (Psta_2259), as in step 2 of reaction sequence 5.
(12) Citrate <=> (3S)-Citryl-CoA. Reaction R01322. No gene is listed for this step.
(13) (3S)-Citryl-CoA <=> Oxaloacetate + Acetyl-CoA. Reaction R00354. No gene is listed for this step.

Reaction sequence 42 (genes listed for only part of it)
(1) UDP-N-acetyl-alpha-D-glucosamine <=> UDP-3-O-(3-hydroxytetradecanoyl)-N-acetylglucosamine. (3R)-3-Hydroxytetradecanoyl-[acyl-carrier protein] + UDP-N-acetyl-alpha-D-glucosamine <=> Acyl-carrier protein + UDP-3-O-(3-hydroxytetradecanoyl)-N-acetylglucosamine (R04567, EC 2.3.1.129). Catalysed by UDP-N-acetylglucosamine acyltransferase: Psta_1866, Psta_3189.
(2) UDP-3-O-(3-hydroxytetradecanoyl)-N-acetylglucosamine <=> UDP-3-O-(3-hydroxytetradecanoyl)-D-glucosamine. UDP-3-O-(3-hydroxytetradecanoyl)-N-acetylglucosamine + H2O <=> UDP-3-O-(3-hydroxytetradecanoyl)-D-glucosamine + Acetate (R04587, EC 3.5.1.108). Catalysed by UDP-3-O-[3-hydroxymyristoyl] N-acetylglucosamine deacetylase: Psta_3190.
(3) UDP-3-O-(3-hydroxytetradecanoyl)-D-glucosamine <=> UDP-2,3-bis(3-hydroxytetradecanoyl)glucosamine. UDP-3-O-(3-hydroxytetradecanoyl)-D-glucosamine + (3R)-3-Hydroxytetradecanoyl-[acyl-carrier protein] <=> UDP-2,3-bis(3-hydroxytetradecanoyl)glucosamine + Acyl-carrier protein (R04550, EC 2.3.1.191). Catalysed by UDP-3-O-[3-hydroxymyristoyl] glucosamine N-acyltransferase: Psta_4306.
(4) UDP-2,3-bis(3-hydroxytetradecanoyl)glucosamine <=> Lipid X. UDP-2,3-bis(3-hydroxytetradecanoyl)glucosamine + H2O <=> UMP + Lipid X (R04549, EC 3.6.1.54). Catalysed by UDP-2,3-diacylglucosamine hydrolase: Psta_4307.
(5) UDP-2,3-bis(3-hydroxytetradecanoyl)glucosamine + Lipid X <=> Lipid A disaccharide. UDP-2,3-bis(3-hydroxytetradecanoyl)glucosamine + Lipid X <=> UDP + Lipid A disaccharide (R04606, EC 2.4.1.182). Catalysed by lipid-A-disaccharide synthase: Psta_0696.
(6) Lipid A disaccharide <=> 2,3,2'3'-Tetrakis(3-hydroxytetradecanoyl)-D-glucosaminyl-1,6-beta-D-glucosamine 1,4'-bisphosphate. ATP + Lipid A disaccharide <=> ADP + 2,3,2'3'-Tetrakis(3-hydroxytetradecanoyl)-D-glucosaminyl-1,6-beta-D-glucosamine 1,4'-bisphosphate (R04657, EC 2.7.1.130). Catalysed by tetraacyldisaccharide 4'-kinase: Psta_0984.
(7) 2,3,2'3'-Tetrakis(3-hydroxytetradecanoyl)-D-glucosaminyl-1,6-beta-D-glucosamine 1,4'-bisphosphate <=> 3-Deoxy-D-manno-octulosonyl-lipid IV(A). 2,3,2'3'-Tetrakis(3-hydroxytetradecanoyl)-D-glucosaminyl-1,6-beta-D-glucosamine 1,4'-bisphosphate + CMP-3-deoxy-D-manno-octulosonate <=> 3-Deoxy-D-manno-octulosonyl-lipid IV(A) + CMP (R04658, EC 2.4.99.12). Catalysed by 3-deoxy-D-manno-octulosonic-acid transferase: Psta_4166.
(8) 3-Deoxy-D-manno-octulosonyl-lipid IV(A) <=> KDO2-lipid IVA. 3-Deoxy-D-manno-octulosonyl-lipid IV(A) + CMP-3-deoxy-D-manno-octulosonate <=> KDO2-lipid IVA + CMP (R05074, EC 2.4.99.13). Catalysed by 3-deoxy-D-manno-octulosonic-acid transferase: Psta_4166.
(9) KDO2-lipid IVA <=> Lauroyl-KDO2-lipid IV(A). Dodecanoyl-[acyl-carrier protein] + KDO2-lipid IVA <=> Lauroyl-KDO2-lipid IV(A) + Acyl-carrier protein (R05146, EC 2.3.1.241). Catalysed by Kdo2-lipid IVA lauroyltransferase/acyltransferase: Psta_3249.
(10) Lauroyl-KDO2-lipid IV(A) <=> KDO2-lipid A. Reaction R05075. No gene is listed for this step.

Reaction sequence 43 (genes listed for only part of it)
(1) GTP <=> 2,5-Diamino-6-(5-phospho-D-ribosylamino)pyrimidin-4(3H)-one. GTP + 4 H2O <=> Formate + 2,5-Diamino-6-(5-phospho-D-ribosylamino)pyrimidin-4(3H)-one + 2 Orthophosphate (R00425, EC 3.5.4.25). Catalysed by 3,4-dihydroxy 2-butanone 4-phosphate synthase / GTP cyclohydrolase II: Psta_2110.
(2) 2,5-Diamino-6-(5-phospho-D-ribosylamino)pyrimidin-4(3H)-one <=> 5-Amino-6-(5'-phosphoribosylamino)uracil. 2,5-Diamino-6-(5-phospho-D-ribosylamino)pyrimidin-4(3H)-one + H2O <=> 5-Amino-6-(5'-phosphoribosylamino)uracil + Ammonia (R03459, EC 3.5.4.26). Catalysed by diaminohydroxyphosphoribosylaminopyrimidine deaminase / 5-amino-6-(5-phosphoribosylamino)uracil reductase: Psta_1878.
(3) 5-Amino-6-(5'-phosphoribosylamino)uracil <=> 5-Amino-6-(5'-phospho-D-ribitylamino)uracil. 5-Amino-6-(5'-phospho-D-ribitylamino)uracil + NADP+ <=> 5-Amino-6-(5'-phosphoribosylamino)uracil + NADPH + H+ (R03458, EC 1.1.1.193). Catalysed by diaminohydroxyphosphoribosylaminopyrimidine deaminase / 5-amino-6-(5-phosphoribosylamino)uracil reductase: Psta_1878.
(4) 5-Amino-6-(5'-phospho-D-ribitylamino)uracil <=> 5-Amino-6-(1-D-ribitylamino)uracil. Reaction R07280. No gene is listed for this step.
(5) New starting compound: D-Ribulose 5-phosphate <=> L-3,4-Dihydroxybutan-2-one 4-phosphate. D-Ribulose 5-phosphate <=> L-3,4-Dihydroxybutan-2-one 4-phosphate + Formate (R07281, EC 4.1.99.12). Catalysed by 3,4-dihydroxy 2-butanone 4-phosphate synthase / GTP cyclohydrolase II: Psta_2110.
(6) 5-Amino-6-(1-D-ribitylamino)uracil + L-3,4-Dihydroxybutan-2-one 4-phosphate <=> 6,7-Dimethyl-8-(D-ribityl)lumazine. 5-Amino-6-(1-D-ribitylamino)uracil + L-3,4-Dihydroxybutan-2-one 4-phosphate <=> 6,7-Dimethyl-8-(D-ribityl)lumazine + 2 H2O + Orthophosphate (R04457, EC 2.5.1.78). Catalysed by 6,7-dimethyl-8-ribityllumazine synthase: Psta_4563.
(7) 6,7-Dimethyl-8-(D-ribityl)lumazine <=> Riboflavin. 2 6,7-Dimethyl-8-(D-ribityl)lumazine <=> Riboflavin + 5-Amino-6-(1-D-ribitylamino)uracil (R00066, EC 2.5.1.9). Catalysed by riboflavin synthase: Psta_2597.
(8) Riboflavin <=> FMN. ATP + Riboflavin <=> ADP + FMN (R00549, EC 2.7.1.26). Catalysed by riboflavin kinase / FMN adenylyltransferase: Psta_3846.
(9) FMN <=> FAD. ATP + FMN <=> Diphosphate + FAD (R00161, EC 2.7.7.2). Catalysed by riboflavin kinase / FMN adenylyltransferase: Psta_3846.

Reaction sequence 44 (genes listed for only part of it)
(1) D-Glyceraldehyde 3-phosphate + Pyruvate <=> 1-Deoxy-D-xylulose 5-phosphate. Pyruvate + D-Glyceraldehyde 3-phosphate <=> 1-Deoxy-D-xylulose 5-phosphate + CO2 (R05636, EC 2.2.1.7). Catalysed by 1-deoxy-D-xylulose-5-phosphate synthase: Psta_3970.
(2) 1-Deoxy-D-xylulose 5-phosphate <=> 2-C-Methyl-D-erythritol 4-phosphate. 2-C-Methyl-D-erythritol 4-phosphate + NADP+ <=> 1-Deoxy-D-xylulose 5-phosphate + NADPH + H+ (R05688, EC 1.1.1.267). Catalysed by 1-deoxy-D-xylulose-5-phosphate reductoisomerase: Psta_3564.
(3) 2-C-Methyl-D-erythritol 4-phosphate <=> 4-(Cytidine 5'-diphospho)-2-C-methyl-D-erythritol. 2-C-Methyl-D-erythritol 4-phosphate + CTP <=> 4-(Cytidine 5'-diphospho)-2-C-methyl-D-erythritol + Diphosphate (R05633, EC 2.7.7.60). Catalysed by 2-C-methyl-D-erythritol 4-phosphate cytidylyltransferase: Psta_2581.
(4) 4-(Cytidine 5'-diphospho)-2-C-methyl-D-erythritol <=> 2-Phospho-4-(cytidine 5'-diphospho)-2-C-methyl-D-erythritol. 4-(Cytidine 5'-diphospho)-2-C-methyl-D-erythritol + ATP <=> 2-Phospho-4-(cytidine 5'-diphospho)-2-C-methyl-D-erythritol + ADP (R05634, EC 2.7.1.148). Catalysed by 4-diphosphocytidyl-2-C-methyl-D-erythritol kinase: Psta_0133.
(5) 2-Phospho-4-(cytidine 5'-diphospho)-2-C-methyl-D-erythritol <=> 2-C-Methyl-D-erythritol 2,4-cyclodiphosphate. 2-Phospho-4-(cytidine 5'-diphospho)-2-C-methyl-D-erythritol <=> 2-C-Methyl-D-erythritol 2,4-cyclodiphosphate + CMP (R05637, EC 4.6.1.12). Catalysed by 2-C-methyl-D-erythritol 2,4-cyclodiphosphate synthase: Psta_3590.
(6) 2-C-Methyl-D-erythritol 2,4-cyclodiphosphate <=> 1-Hydroxy-2-methyl-2-butenyl 4-diphosphate. 2-C-Methyl-D-erythritol 2,4-cyclodiphosphate + 2 Reduced ferredoxin <=> 1-Hydroxy-2-methyl-2-butenyl 4-diphosphate + H2O + 2 Oxidized ferredoxin (R08689, EC 1.17.7.1). Catalysed by (E)-4-hydroxy-3-methylbut-2-enyl-diphosphate synthase: Psta_2108. Alternatively: 1-Hydroxy-2-methyl-2-butenyl 4-diphosphate + H2O + Oxidized flavodoxin <=> 2-C-Methyl-D-erythritol 2,4-cyclodiphosphate + Reduced flavodoxin (R10859, EC 1.17.7.3). Catalysed by (E)-4-hydroxy-3-methylbut-2-enyl-diphosphate synthase: Psta_2108.
(7) 1-Hydroxy-2-methyl-2-butenyl 4-diphosphate <=> Isopentenyl diphosphate. 1-Hydroxy-2-methyl-2-butenyl 4-diphosphate + 2 Reduced ferredoxin + 2 H+ <=> Isopentenyl diphosphate + 2 Oxidized ferredoxin + H2O (R05884, EC 1.17.7.4). Catalysed by 4-hydroxy-3-methylbut-2-en-1-yl diphosphate reductase: Psta_0598.
(8) Isopentenyl diphosphate <=> Dimethylallyl diphosphate. Reaction R01123. No gene is listed for this step.

Reaction sequence 45 (genes listed for only part of it)
(1) Malonyl-[acyl-carrier protein] <=> Malonyl-[acp] methyl ester. Reaction R09543. No gene is listed for this step.
(2) Malonyl-[acp] methyl ester <=> 3-Ketoglutaryl-[acp] methyl ester. Malonyl-[acp] methyl ester + Malonyl-[acyl-carrier protein] <=> 3-Ketoglutaryl-[acp] methyl ester + CO2 + Acyl-carrier protein (R10115, EC 2.3.1.179). Catalysed by 3-oxoacyl-[acyl-carrier-protein] synthase II: Psta_0246, Psta_1590, Psta_1637, Psta_2841, Psta_4243.
(3) 3-Ketoglutaryl-[acp] methyl ester <=> 3-Hydroxyglutaryl-[acp] methyl ester. 3-Ketoglutaryl-[acp] methyl ester + NADPH + H+ <=> 3-Hydroxyglutaryl-[acp] methyl ester + NADP+ (R10116, EC 1.1.1.100). Catalysed by 3-oxoacyl-[acyl-carrier protein] reductase: Psta_0024, Psta_1726, Psta_2317, Psta_2635, Psta_3913, Psta_4362.
(4) 3-Hydroxyglutaryl-[acp] methyl ester <=> Enoylglutaryl-[acp] methyl ester. 3-Hydroxyglutaryl-[acp] methyl ester <=> Enoylglutaryl-[acp] methyl ester + H2O (R10117, EC 4.2.1.59). Catalysed by 3-hydroxyacyl-[acyl-carrier-protein] dehydratase: Psta_0227, Psta_1587, Psta_1589, Psta_4247.
(5) Enoylglutaryl-[acp] methyl ester <=> Glutaryl-[acp] methyl ester. Enoylglutaryl-[acp] methyl ester + NADPH + H+ <=> Glutaryl-[acp] methyl ester + NADP+ (R10118, EC 1.3.1.10). Catalysed by enoyl-[acyl-carrier protein] reductase I: Psta_2455, Psta_4248.
(6) Glutaryl-[acp] methyl ester <=> 3-Ketopimeloyl-[acp] methyl ester. Glutaryl-[acp] methyl ester + Malonyl-[acyl-carrier protein] <=> 3-Ketopimeloyl-[acp] methyl ester + CO2 + Acyl-carrier protein (R10119, EC 2.3.1.179). Catalysed by 3-oxoacyl-[acyl-carrier-protein] synthase II: Psta_0246, Psta_1590, Psta_1637, Psta_2841, Psta_4243.
(7) 3-Ketopimeloyl-[acp] methyl ester <=> 3-Hydroxypimeloyl-[acp] methyl ester. 3-Ketopimeloyl-[acp] methyl ester + NADPH + H+ <=> 3-Hydroxypimeloyl-[acp] methyl ester + NADP+ (R10120, EC 1.1.1.100). Catalysed by 3-oxoacyl-[acyl-carrier protein] reductase: Psta_0024, Psta_1726, Psta_2317, Psta_2635, Psta_3913, Psta_4362.
(8) 3-Hydroxypimeloyl-[acp] methyl ester <=> Enoylpimeloyl-[acp] methyl ester. 3-Hydroxypimeloyl-[acp] methyl ester <=> Enoylpimeloyl-[acp] methyl ester + H2O (R10121, EC 4.2.1.59). Catalysed by 3-hydroxyacyl-[acyl-carrier-protein] dehydratase: Psta_0227, Psta_1587, Psta_1589, Psta_4247.
(9) Enoylpimeloyl-[acp] methyl ester <=> Pimeloyl-[acyl-carrier protein] methyl ester. Enoylpimeloyl-[acp] methyl ester + NADPH + H+ <=> Pimeloyl-[acyl-carrier protein] methyl ester + NADP+ (R10122, EC 1.3.1.10). Catalysed by enoyl-[acyl-carrier protein] reductase I: Psta_2455, Psta_4248.
(10) Pimeloyl-[acyl-carrier protein] methyl ester <=> Pimeloyl-[acyl-carrier protein]. Reaction R09725. No gene is listed for this step.

Reaction sequence 46
(1) Phosphoenolpyruvate + D-Erythrose 4-phosphate <=> 2-Dehydro-3-deoxy-D-arabino-heptonate 7-phosphate. Phosphoenolpyruvate + D-Erythrose 4-phosphate + H2O <=> 2-Dehydro-3-deoxy-D-arabino-heptonate 7-phosphate + Orthophosphate (R01826, EC 2.5.1.54). Catalysed by 3-deoxy-7-phosphoheptulonate synthase: Psta_3129, Psta_4054.
(2) 2-Dehydro-3-deoxy-D-arabino-heptonate 7-phosphate <=> 3-Dehydroquinate. 2-Dehydro-3-deoxy-D-arabino-heptonate 7-phosphate <=> 3-Dehydroquinate + Orthophosphate (R03083, EC 4.2.3.4). Catalysed by 3-dehydroquinate synthase: Psta_1067.
(3) 3-Dehydroquinate <=> 3-Dehydroshikimate. 3-Dehydroquinate <=> 3-Dehydroshikimate + H2O (R03084, EC 4.2.1.10). Catalysed by 3-dehydroquinate dehydratase / shikimate dehydrogenase: Psta_4018.
(4) 3-Dehydroshikimate <=> Shikimate. Shikimate + NADP+ <=> 3-Dehydroshikimate + NADPH + H+ (R02413, EC 1.1.1.25). Catalysed by 3-dehydroquinate dehydratase / shikimate dehydrogenase: Psta_4018.
(5) Shikimate <=> Shikimate 3-phosphate. ATP + Shikimate <=> ADP + Shikimate 3-phosphate (R02412, EC 2.7.1.71). Catalysed by shikimate kinase: Psta_4017.
(6) Shikimate 3-phosphate <=> 5-O-(1-Carboxyvinyl)-3-phosphoshikimate. Phosphoenolpyruvate + Shikimate 3-phosphate <=> Orthophosphate + 5-O-(1-Carboxyvinyl)-3-phosphoshikimate (R03460, EC 2.5.1.19). Catalysed by 3-phosphoshikimate 1-carboxyvinyltransferase: Psta_2422.
(7) 5-O-(1-Carboxyvinyl)-3-phosphoshikimate <=> Chorismate. 5-O-(1-Carboxyvinyl)-3-phosphoshikimate <=> Chorismate + Orthophosphate (R01714, EC 4.2.3.5). Catalysed by chorismate synthase: Psta_4767.

Reaction sequence 47 (genes listed for only part of it)
(1) L-Aspartate <=> 4-Phospho-L-aspartate. Reaction R00480 (Psta_4303), as in step 1 of reaction sequence 10.
(2) 4-Phospho-L-aspartate <=> L-Aspartate 4-semialdehyde. Reaction R02291 (Psta_4218), as in step 2 of reaction sequence 10.
(3) L-Aspartate 4-semialdehyde <=> L-Homoserine. L-Homoserine + NAD+ <=> L-Aspartate 4-semialdehyde + NADH + H+ (R01773, EC 1.1.1.3). Catalysed by homoserine dehydrogenase: Psta_4305. Alternatively: L-Homoserine + NADP+ <=> L-Aspartate 4-semialdehyde + NADPH + H+ (R01775, EC 1.1.1.3). Catalysed by homoserine dehydrogenase: Psta_4305.
(4) L-Homoserine <=> O-Succinyl-L-homoserine. Reaction R01777. No gene is listed for this step.
(5) O-Succinyl-L-homoserine <=> L-Cystathionine. O-Succinyl-L-homoserine + L-Cysteine <=> L-Cystathionine + Succinate (R03260, EC 2.5.1.48). Catalysed by cystathionine gamma-synthase: Psta_3655.
(6) From the product of step 3: L-Homoserine <=> O-Phospho-L-homoserine. Reaction R01771. No gene is listed for this step.
(7) O-Phospho-L-homoserine <=> L-Cystathionine. Reaction R13363. No gene is listed for this step.
(8) L-Cystathionine <=> L-Homocysteine. Reaction R01286. No gene is listed for this step.
(9) L-Homocysteine <=> L-Methionine. 5-Methyltetrahydrofolate + L-Homocysteine <=> Tetrahydrofolate + L-Methionine (R00946, EC 2.1.1.13). Catalysed by 5-methyltetrahydrofolate--homocysteine methyltransferase: Psta_1519. Alternatively: 5-Methyltetrahydropteroyltri-L-glutamate + L-Homocysteine <=> Tetrahydropteroyltri-L-glutamate + L-Methionine (R04405, EC 2.1.1.14). Catalysed by 5-methyltetrahydropteroyltriglutamate--homocysteine methyltransferase: Psta_3080.

Reaction sequence 48 (genes listed for only part of it)
(1) Glycine <=> L-Serine. 5,10-Methylenetetrahydrofolate + Glycine + H2O <=> Tetrahydrofolate + L-Serine (R00945, EC 2.1.2.1). Catalysed by glycine hydroxymethyltransferase: Psta_0093.
(2) L-Serine <=> Hydroxypyruvate. L-Serine + Glyoxylate <=> Hydroxypyruvate + Glycine (R00588, EC 2.6.1.45). Catalysed by alanine-glyoxylate transaminase / serine-glyoxylate transaminase / serine-pyruvate transaminase: Psta_2949.
(3) Hydroxypyruvate <=> D-Glycerate. Reaction R01388. No gene is listed for this step.
(4) D-Glycerate <=> 2-Phospho-D-glycerate. D-Glycerate + ATP <=> 2-Phospho-D-glycerate + ADP (R08572, EC 2.7.1.165). Catalysed by glycerate 2-kinase: Psta_0794.
(5) 2-Phospho-D-glycerate <=> Phosphoenolpyruvate. Reaction R00658 (Psta_2864), as in step 9 of reaction sequence 7.
(6) Phosphoenolpyruvate <=> Oxaloacetate. Reaction R00345 (Psta_1244), as in step 3 of reaction sequence 41.
(7) Oxaloacetate <=> (S)-Malate. Reaction R00342 (Psta_4330), as in step 10 of reaction sequence 5.
(8) (S)-Malate <=> L-Malyl-CoA. Reaction R01256. No gene is listed for this step.
(9) L-Malyl-CoA <=> Glyoxylate. Reaction R00473. No gene is listed for this step.
(10) Glyoxylate <=> Glycine. Reaction R00588 (Psta_2949), as in step 2 of reaction sequence 48.

Reaction sequence 49
(1) L-Glutamine <=> Carbamoyl phosphate. Reaction R00575 (Psta_1525, Psta_4606), as in step 2 of reaction sequence 17.
(2) Carbamoyl phosphate <=> N-Carbamoyl-L-aspartate. Carbamoyl phosphate + L-Aspartate <=> Orthophosphate + N-Carbamoyl-L-aspartate (R01397, EC 2.1.3.2). Catalysed by aspartate carbamoyltransferase catalytic subunit: Psta_4486.
(3) N-Carbamoyl-L-aspartate <=> (S)-Dihydroorotate. (S)-Dihydroorotate + H2O <=> N-Carbamoyl-L-aspartate (R01993, EC 3.5.2.3). Catalysed by dihydroorotase: Psta_1667, Psta_4485.
(4) (S)-Dihydroorotate <=> Orotate. (S)-Dihydroorotate + NAD+ <=> Orotate + H+ + NADH (R01869, EC 1.3.1.14). Catalysed by dihydroorotate dehydrogenase electron transfer subunit: Psta_4647; dihydroorotate dehydrogenase (NAD+) catalytic subunit: Psta_3116.
(5) Orotate + 5-Phospho-alpha-D-ribose 1-diphosphate <=> Orotidine 5'-phosphate. Orotidine 5'-phosphate + Diphosphate <=> Orotate + 5-Phospho-alpha-D-ribose 1-diphosphate (R01870, EC 2.4.2.10). Catalysed by orotate phosphoribosyltransferase: Psta_1790.
(6) Orotidine 5'-phosphate <=> UMP. Orotidine 5'-phosphate <=> UMP + CO2 (R00965, EC 4.1.1.23). Catalysed by orotidine-5'-phosphate decarboxylase: Psta_1002.

Reaction sequence 50 (genes listed for only part of it)
(1) UDP <=> dUDP. Reaction R02018 (Psta_0580, Psta_1278, Psta_1277), as in step 7 of reaction sequence 11.
(2) dUDP <=> dUTP. Reaction R02331 (Psta_0522), as in step 8 of reaction sequence 11.
(3) dUTP <=> dUMP. Reaction R02100. No gene is listed for this step.
(4) dUMP <=> dTMP. dUMP + 5,10-Methylenetetrahydrofolate <=> Dihydrofolate + dTMP (R02101, EC 2.1.1.45). Catalysed by thymidylate synthase: Psta_1312.
(5) dTMP <=> dTDP. ATP + dTMP <=> ADP + dTDP (R02094, EC 2.7.4.9). Catalysed by dTMP kinase: Psta_2097.
(6) dTDP <=> dTTP. ATP + dTDP <=> ADP + dTTP (R02093, EC 2.7.4.6). Catalysed by nucleoside-diphosphate kinase: Psta_0522.

Reaction sequence 51 (genes listed for only part of it)
(1) Chorismate <=> 3-[(1-Carboxyvinyl)oxy]benzoate. Chorismate <=> 3-[(1-Carboxyvinyl)oxy]benzoate + H2O (R10666, EC 4.2.1.151). Catalysed by chorismate dehydratase: Psta_0154.
(2) 3-[(1-Carboxyvinyl)oxy]benzoate <=> 6-Amino-6-deoxyfutalosine. S-Adenosyl-L-methionine + 3-[(1-Carboxyvinyl)oxy]benzoate + H2O <=> 6-Amino-6-deoxyfutalosine + L-Methionine + HCO3- (R10667, EC 2.5.1.120). Catalysed by aminodeoxyfutalosine synthase: Psta_0917.
(3) 6-Amino-6-deoxyfutalosine <=> Futalosine. 6-Amino-6-deoxyfutalosine + H2O <=> Futalosine + Ammonia (R10695, EC 3.5.4.40). Catalysed by aminodeoxyfutalosine deaminase: Psta_4700.
(4) Futalosine <=> Dehypoxanthine futalosine. Reaction R08587. No gene is listed for this step.
(5) Dehypoxanthine futalosine <=> Cyclic dehypoxanthine futalosine. Dehypoxanthine futalosine + S-Adenosyl-L-methionine <=> Cyclic dehypoxanthine futalosine + 5'-Deoxyadenosine + L-Methionine (R08588, EC 1.21.98.1). Catalysed by cyclic dehypoxanthinyl futalosine synthase: Psta_0155.
(6) Cyclic dehypoxanthine futalosine <=> 1,4-Dihydroxy-6-naphthoate. Cyclic dehypoxanthine futalosine <=> 1,4-Dihydroxy-6-naphthoate + Glycerone (R08589, EC 4.1.99.29). Catalysed by 5,8-dihydroxy-2-naphthoate synthase: Psta_2375.

Reaction sequence 52 (genes listed for only part of it)
(1) Sulfur-carrier protein <=> Adenylyl-[sulfur-carrier protein]. Reaction R07459. No gene is listed for this step.
(2) Adenylyl-[sulfur-carrier protein] <=> Thiocarboxy-[sulfur-carrier protein]. Reaction R07461. No gene is listed for this step.
(3) New starting compound: Glycine <=> Iminoglycine. Glycine + Oxygen <=> Iminoglycine + Hydrogen peroxide (R07463, EC 1.4.3.19). Catalysed by glycine oxidase: Psta_4394.
(4) 1-Deoxy-D-xylulose 5-phosphate + Iminoglycine + Thiocarboxy-[sulfur-carrier protein] <=> 2-[(2R,5Z)-2-Carboxy-4-methylthiazol-5(2H)-ylidene]ethyl phosphate. 1-Deoxy-D-xylulose 5-phosphate + Iminoglycine + Thiocarboxy-[sulfur-carrier protein] <=> 2-[(2R,5Z)-2-Carboxy-4-methylthiazol-5(2H)-ylidene]ethyl phosphate + Sulfur-carrier protein + 2 H2O (R10247, EC 2.8.1.10). Catalysed by thiazole synthase: Psta_1710.
(5) 2-[(2R,5Z)-2-Carboxy-4-methylthiazol-5(2H)-ylidene]ethyl phosphate <=> 2-(2-Carboxy-4-methylthiazol-5-yl)ethyl phosphate. Reaction R09977. No gene is listed for this step.
(6) New starting compound: Aminoimidazole ribotide <=> 4-Amino-2-methyl-5-(phosphooxymethyl)pyrimidine. Aminoimidazole ribotide + S-Adenosyl-L-methionine <=> 4-Amino-2-methyl-5-(phosphooxymethyl)pyrimidine + 5'-Deoxyadenosine + L-Methionine + Formate + CO (R03472, EC 4.1.99.17). Catalysed by phosphomethylpyrimidine synthase: Psta_1377.
(7) 4-Amino-2-methyl-5-(phosphooxymethyl)pyrimidine <=> 4-Amino-5-hydroxymethyl-2-methylpyrimidine diphosphate. Reaction R04509. No gene is listed for this step.
(8) 4-Amino-5-hydroxymethyl-2-methylpyrimidine diphosphate + 2-(2-Carboxy-4-methylthiazol-5-yl)ethyl phosphate <=> Thiamin monophosphate. 4-Amino-5-hydroxymethyl-2-methylpyrimidine diphosphate + 2-(2-Carboxy-4-methylthiazol-5-yl)ethyl phosphate <=> Thiamin monophosphate + Diphosphate + CO2 (R10712, EC 2.5.1.3). Catalysed by thiamine-phosphate pyrophosphorylase: Psta_1882.
(9) Thiamin monophosphate <=> Thiamin diphosphate. ATP + Thiamin monophosphate <=> ADP + Thiamin diphosphate (R00617, EC 2.7.4.16). Catalysed by thiamine-monophosphate kinase: Psta_3917.

Reaction sequence 53 (genes listed for only part of it)
(1) D-Fructose 6-phosphate <=> D-Glucosamine 6-phosphate. L-Glutamine + D-Fructose 6-phosphate <=> L-Glutamate + D-Glucosamine 6-phosphate (R00768, EC 2.6.1.16). Catalysed by glutamine---fructose-6-phosphate transaminase (isomerizing): Psta_1341.
(2) D-Glucosamine 6-phosphate <=> alpha-D-Glucosamine 1-phosphate. Reaction R02060. No gene is listed for this step.
(3) alpha-D-Glucosamine 1-phosphate <=> N-Acetyl-alpha-D-glucosamine 1-phosphate. Acetyl-CoA + alpha-D-Glucosamine 1-phosphate <=> CoA + N-Acetyl-alpha-D-glucosamine 1-phosphate (R05332, EC 2.3.1.157). Catalysed by bifunctional UDP-N-acetylglucosamine pyrophosphorylase / glucosamine-1-phosphate N-acetyltransferase: Psta_2676.
(4) N-Acetyl-alpha-D-glucosamine 1-phosphate <=> UDP-N-acetyl-alpha-D-glucosamine. UTP + N-Acetyl-alpha-D-glucosamine 1-phosphate <=> Diphosphate + UDP-N-acetyl-alpha-D-glucosamine (R00416, EC 2.7.7.23). Catalysed by UDP-N-acetylglucosamine/UDP-N-acetylgalactosamine diphosphorylase: Psta_3921; bifunctional UDP-N-acetylglucosamine pyrophosphorylase / glucosamine-1-phosphate N-acetyltransferase: Psta_2676.
(5) UDP-N-acetyl-alpha-D-glucosamine <=> UDP-N-acetyl-3-(1-carboxyvinyl)-D-glucosamine. Reaction R00660. No gene is listed for this step.
(6) UDP-N-acetyl-3-(1-carboxyvinyl)-D-glucosamine <=> UDP-N-acetylmuramate. UDP-N-acetylmuramate + NAD+ <=> UDP-N-acetyl-3-(1-carboxyvinyl)-D-glucosamine + NADH + H+ (R03191, EC 1.3.1.98). Catalysed by UDP-N-acetylmuramate dehydrogenase: Psta_2946. Alternatively: UDP-N-acetylmuramate + NADP+ <=> UDP-N-acetyl-3-(1-carboxyvinyl)-D-glucosamine + NADPH + H+ (R03192, EC 1.3.1.98). Catalysed by UDP-N-acetylmuramate dehydrogenase: Psta_2946.

Reaction sequence 54 (genes listed for only part of it)
(1) L-Valine <=> 3-Methyl-2-oxobutanoic acid. Reaction R01214 (Psta_0643), as in step 5 of reaction sequence 3.
(2) 3-Methyl-2-oxobutanoic acid <=> 2-Dehydropantoate. 5,10-Methylenetetrahydrofolate + 3-Methyl-2-oxobutanoic acid + H2O <=> Tetrahydrofolate + 2-Dehydropantoate (R01226, EC 2.1.2.11). Catalysed by 3-methyl-2-oxobutanoate hydroxymethyltransferase: Psta_1348.
(3) 2-Dehydropantoate <=> (R)-Pantoate. Reaction R02472. No gene is listed for this step.
(4) New starting compound: L-Aspartate <=> beta-Alanine. L-Aspartate <=> beta-Alanine + CO2 (R00489, EC 4.1.1.11). Catalysed by aspartate 1-decarboxylase: Psta_0771.
(5) (R)-Pantoate + beta-Alanine <=> Pantothenate. ATP + (R)-Pantoate + beta-Alanine <=> AMP + Diphosphate + Pantothenate (R02473, EC 6.3.2.1). Catalysed by pantoate--beta-alanine ligase: Psta_2024.

Reaction sequence 55 (genes listed for only part of it)
(1) D-Erythrose 4-phosphate <=> 4-Phospho-D-erythronate. Reaction R01825. No gene is listed for this step.
(2) 4-Phospho-D-erythronate <=> 2-Oxo-3-hydroxy-4-phosphobutanoate. Reaction R04210. No gene is listed for this step.
(3) 2-Oxo-3-hydroxy-4-phosphobutanoate <=> O-Phospho-4-hydroxy-L-threonine. O-Phospho-4-hydroxy-L-threonine + 2-Oxoglutarate <=> 2-Oxo-3-hydroxy-4-phosphobutanoate + L-Glutamate (R05085, EC 2.6.1.52). Catalysed by phosphoserine aminotransferase: Psta_4744.
(4) O-Phospho-4-hydroxy-L-threonine <=> 2-Amino-3-oxo-4-phosphonooxybutyrate. O-Phospho-4-hydroxy-L-threonine + NAD+ <=> 2-Amino-3-oxo-4-phosphonooxybutyrate + NADH + H+ (R05681, EC 1.1.1.262). Catalysed by 4-hydroxythreonine-4-phosphate dehydrogenase: Psta_4520.
(5) 2-Amino-3-oxo-4-phosphonooxybutyrate <=> 3-Amino-2-oxopropyl phosphate. 2-Amino-3-oxo-4-phosphonooxybutyrate <=> 3-Amino-2-oxopropyl phosphate + CO2 (R07406, EC 1.1.1.262). Catalysed by 4-hydroxythreonine-4-phosphate dehydrogenase: Psta_4520.
(6) 3-Amino-2-oxopropyl phosphate <=> Pyridoxine phosphate. 3-Amino-2-oxopropyl phosphate + 1-Deoxy-D-xylulose 5-phosphate <=> Pyridoxine phosphate + Orthophosphate + 2 H2O (R05838, EC 2.6.99.2). Catalysed by pyridoxine 5-phosphate synthase: Psta_2226.
(7) Pyridoxine phosphate <=> Pyridoxal phosphate. Reaction R00278. No gene is listed for this step.

Reaction sequence 56 (genes listed for only part of it)
(1) D-Glyceraldehyde 3-phosphate <=> (5-Formylfuran-3-yl)methyl phosphate. (5-Formylfuran-3-yl)methyl phosphate + Orthophosphate + 2 H2O <=> 2 D-Glyceraldehyde 3-phosphate (R10935, EC 4.2.3.153). Catalysed by (5-formylfuran-3-yl)methyl phosphate synthase: Psta_3306.
(2) (5-Formylfuran-3-yl)methyl phosphate <=> [5-(Aminomethyl)furan-3-yl]methyl phosphate. Reaction R11038. No gene is listed for this step.
(3) [5-(Aminomethyl)furan-3-yl]methyl phosphate <=> [5-(Aminomethyl)furan-3-yl]methyl diphosphate. [5-(Aminomethyl)furan-3-yl]methyl phosphate + ATP <=> [5-(Aminomethyl)furan-3-yl]methyl diphosphate + ADP (R11039, EC 2.7.4.31). Catalysed by 5-(aminomethyl)-3-furanmethanol phosphate kinase: Psta_3593.

The pathway described above: Metabolic pathways - Pirellula staleyi
KEGG pathway psl01100
